Butirosin and neomycin biosynthesis in Pectobacterium carotovorum subsp. carotovorum PCC21
Subsystem of Path2Models BMID000000142337, a genome-scale metabolic model of Pectobacterium carotovorum subsp. carotovorum PCC21. It holds 3 reactions and 2 genes.
The model assigns no subsystems; reactions are grouped by the KEGG pathway of their KEGG reaction, so a group may be only a fragment of its pathway. Arrows are two-way because the pipeline did not curate directions.

1. ATP:D-glucose 6-phosphotransferase, EC 2.7.1.1, 2.7.1.2
   H(+) + beta-D-glucose 6-phosphate(2-) + ADP ⇌ ATP + D-glucopyranose  (intracellular)
   Genes: PCC21_013110

2. FMNH2:NAD+ oxidoreductase, EC 1.5.1.-, 1.5.1.29, 1.5.1.39, 1.5.1.41, 1.5.1.42
   2 H(+) + NADH(2-) + flavin mononucleotide ⇌ FMNH2 + NAD(+)  (intracellular)
   Genes: PCC21_001920

3. FMNH2:NADP+ oxidoreductase, EC 1.5.1.-, 1.5.1.29, 1.5.1.38, 1.5.1.39
   2 H(+) + flavin mononucleotide + NADPH ⇌ FMNH2 + NADP(+)  (intracellular)
   Genes: PCC21_001920

Genes: PCC21_013110, PCC21_001920